modelPP_Humantransferin (edkerk/pcSecYeastSpecies): Transport (part 12 of 31)
Organism: Komagataella phaffii GS115
6212 reactions and 186 genes.
The model file names no subsystems; reactions are grouped by the subsystem or pathway that their identifiers have in BiGG, VMH, KEGG or MetaCyc, so a group may be only a fragment of its pathway.

- PAS_chr2-1_0212_mature [endoplasmic reticulum] -> PAS_chr2-1_0212_folding [endoplasmic reticulum membrane]. PAS_chr2-1_0212_M8_GNG_G4_mature_GLER3_final demand, no gene assigned.
- PAS_chr2-1_0212_folding [endoplasmic reticulum membrane] -> OPMT1_no_2_fwd_complex [cytoplasm]. OPMT1_no_2_fwd_complex_formation, no gene assigned.
- PAS_chr2-1_0212_folding [endoplasmic reticulum membrane] -> OPMT2_no_2_fwd_complex [cytoplasm]. OPMT2_no_2_fwd_complex_formation, no gene assigned.
- PAS_chr2-1_0212_folding [endoplasmic reticulum membrane] -> dolpmmer_no_1_fwd_complex [cytoplasm]. dolpmmer_no_1_fwd_complex_formation, no gene assigned.
- PAS_chr2-1_0212_folding [endoplasmic reticulum membrane] -> OGLYCOS_no_2_fwd_complex [cytoplasm]. OGLYCOS_no_2_fwd_complex_formation, no gene assigned.
- PAS_chr2-1_0212_folding [endoplasmic reticulum membrane] -> OGLYCOS_no_2_rvs_complex [cytoplasm]. OGLYCOS_no_2_rvs_complex_formation, no gene assigned.
- PAS_chr2-1_0226_peptide [cytoplasm] -> PAS_chr2-1_0226_peptide [mitochondrion]. Importing PAS_chr2-1_0226 into m, no gene assigned.
- PAS_chr2-1_0226_subunit [mitochondrion] -> PAS_chr2-1_0226_subunit [cytoplasm]. export PAS_chr2-1_0226 subunit from m, no gene assigned.
- PAS_chr2-1_0226_subunit [mitochondrion] -> PAS_chr2-1_0226_subunit [cytoplasm]. export PAS_chr2-1_0226 subunit from m, no gene assigned.
- PAS_chr2-1_0230_peptide [cytoplasm] -> PAS_chr2-1_0230_peptide [mitochondrion]. Importing PAS_chr2-1_0230 into m, no gene assigned.
- PAS_chr2-1_0230_subunit [mitochondrion] -> PAS_chr2-1_0230_subunit [cytoplasm]. export PAS_chr2-1_0230 subunit from m, no gene assigned.
- PAS_chr2-1_0230_subunit [mitochondrion] -> PAS_chr2-1_0230_subunit [cytoplasm]. export PAS_chr2-1_0230 subunit from m, no gene assigned.
- 14 H2O [cytoplasm] + 14 ATP [cytoplasm] + PAS_chr2-1_0235_translocate_3 [cytoplasm] -> 14 H+ [cytoplasm] + 14 Phosphate [cytoplasm] + 14 ADP [cytoplasm] + PAS_chr2-1_0235 [endoplasmic reticulum]. PAS_chr2-1_0235_Post_translation_PSTA_sec_BIP_NEFS_complex, no gene assigned.
- H2O [cytoplasm] + PAS_chr2-1_0235_translocate_3 [cytoplasm] -> PAS_chr2-1_0235 [endoplasmic reticulum] + PAS_chr2-1_0235_sp [endoplasmic reticulum]. PAS_chr2-1_0235_Signal peptidase, no gene assigned.
- PAS_chr2-1_0235_sp [endoplasmic reticulum] -> PAS_chr2-1_0235_sp [cytoplasm]. PAS_chr2-1_0235_export sp to cytosol, no gene assigned.
- 8 Ubiquitin_for_Transfer [cytoplasm] + PAS_chr2-1_0235_M9_misf_G5 [endoplasmic reticulum] -> 8 Ubiquitin [cytoplasm] + PAS_chr2-1_0235_M9_misf_G6 [cytoplasm]. PAS_chr2-1_0235_M9_Survaliancecplx formation of misfoled protein_Yos9p_Hrd1p_Hrd3p, no gene assigned.
- PAS_chr2-1_0235_M9_misf_G6 [cytoplasm] -> 2 N-Acetyl-D-glucosamine 1-phosphate [cytoplasm] + 7 D-Mannose [endoplasmic reticulum] + PAS_chr2-1_0235_misfolding [cytoplasm]. PAS chr2-1 0235 M9 ERAD sec Dsk2p Rad23p Png1p Uba1p complex, no gene assigned.
- PAS_chr2-1_0235_M8_COP_coated [endoplasmic reticulum] -> PAS_chr2-1_0235_M8_COP_coated [cytoplasm]. PAS_chr2-1_0235_M8_COPII_common_ERGLA_Sec12p_Sar1p_Sec23p_Sec24p_Erv29p COPII formation, no gene assigned.
- H2O [cytoplasm] + GTP [cytoplasm] + PAS_chr2-1_0235_M8_COP_coated [cytoplasm] -> H+ [cytoplasm] + Phosphate [cytoplasm] + GDP [cytoplasm] + PAS_chr2-1_0235_M8 [Golgi]. PAS_chr2-1_0235_M8_COPII_common_ERGLA_Ypt1p_Uso1p_bug1p_Bet3p_Bet5p_Trs20p_Trs23p_Trs31p_Trs33p COPII fusion, no gene assigned.
- H2O [cytoplasm] + GTP [cytoplasm] + PAS_chr2-1_0235_M8_GNG_G4_mature [Golgi] -> H+ [cytoplasm] + Phosphate [cytoplasm] + GDP [cytoplasm] + PAS_chr2-1_0235_folding [cell envelope]. PAS chr2-1 0235 M8 GNG G4 mature LDSV Arf1p Sec3p Sec5p Sec6p Sec8p Sec10p Sec15p Exo70p Exo84p Sec4p Chc1p Clc1p, no gene assigned.
- PAS_chr2-1_0235_folding [cell envelope] -> PIt2r_no_3_fwd_complex [cytoplasm]. PIt2r_no_3_fwd_complex_formation, no gene assigned.
- PAS_chr2-1_0235_folding [cell envelope] -> PIt2r_no_3_rvs_complex [cytoplasm]. PIt2r_no_3_rvs_complex_formation, no gene assigned.
- PAS_chr2-1_0238_peptide [cytoplasm] -> PAS_chr2-1_0238_peptide [mitochondrion]. Importing PAS_chr2-1_0238 into m, no gene assigned.
- PAS_chr2-1_0238_subunit [mitochondrion] -> PAS_chr2-1_0238_subunit [cytoplasm]. export PAS_chr2-1_0238 subunit from m, no gene assigned.
- PAS_chr2-1_0238_subunit [mitochondrion] -> PAS_chr2-1_0238_subunit [cytoplasm]. export PAS_chr2-1_0238 subunit from m, no gene assigned.
- PAS_chr2-1_0242_peptide [cytoplasm] -> PAS_chr2-1_0242_peptide [vacuole]. Importing PAS_chr2-1_0242 into v, no gene assigned.
- PAS_chr2-1_0242_subunit [vacuole] -> PAS_chr2-1_0242_subunit [cytoplasm]. export PAS_chr2-1_0242 subunit from v, no gene assigned.
- PAS_chr2-1_0242_subunit [vacuole] -> PAS_chr2-1_0242_subunit [cytoplasm]. export PAS_chr2-1_0242 subunit from v, no gene assigned.
- 19 H2O [cytoplasm] + 19 ATP [cytoplasm] + PAS_chr2-1_0256_translocate_3 [cytoplasm] -> 19 H+ [cytoplasm] + 19 Phosphate [cytoplasm] + 19 ADP [cytoplasm] + PAS_chr2-1_0256 [endoplasmic reticulum]. PAS_chr2-1_0256_Post_translation_PSTA_sec_BIP_NEFS_complex, no gene assigned.
- H2O [cytoplasm] + PAS_chr2-1_0256_translocate_3 [cytoplasm] -> PAS_chr2-1_0256 [endoplasmic reticulum] + PAS_chr2-1_0256_sp [endoplasmic reticulum]. PAS_chr2-1_0256_Signal peptidase, no gene assigned.
- PAS_chr2-1_0256_sp [endoplasmic reticulum] -> PAS_chr2-1_0256_sp [cytoplasm]. PAS_chr2-1_0256_export sp to cytosol, no gene assigned.
- 8 Ubiquitin_for_Transfer [cytoplasm] + PAS_chr2-1_0256_M9_misf_G5 [endoplasmic reticulum] -> 8 Ubiquitin [cytoplasm] + PAS_chr2-1_0256_M9_misf_G6 [cytoplasm]. PAS chr2-1 0256 M9 ERADM sec Sbh1p Sss1p Ssh1p Cdc48p Ubx2p Ufd1p Npl4p complex, no gene assigned.
- PAS_chr2-1_0256_M9_misf_G6 [cytoplasm] -> 2 N-Acetyl-D-glucosamine 1-phosphate [cytoplasm] + 7 D-Mannose [endoplasmic reticulum] + PAS_chr2-1_0256_misfolding [cytoplasm]. PAS chr2-1 0256 M9 ERAD sec Dsk2p Rad23p Png1p Uba1p complex, no gene assigned.
- PAS_chr2-1_0256_M8_COP_coated [endoplasmic reticulum] -> PAS_chr2-1_0256_M8_COP_coated [cytoplasm]. PAS_chr2-1_0256_M8_COPII_common_ERGLA_Sec12p_Sar1p_Sec23p_Sec24p_Erv29p COPII formation, no gene assigned.
- H2O [cytoplasm] + GTP [cytoplasm] + PAS_chr2-1_0256_M8_COP_coated [cytoplasm] -> H+ [cytoplasm] + Phosphate [cytoplasm] + GDP [cytoplasm] + PAS_chr2-1_0256_M8 [Golgi]. PAS_chr2-1_0256_M8_COPII_common_ERGLA_Ypt1p_Uso1p_bug1p_Bet3p_Bet5p_Trs20p_Trs23p_Trs31p_Trs33p COPII fusion, no gene assigned.
- 2 H2O [cytoplasm] + 2 GTP [cytoplasm] + PAS_chr2-1_0256_M8_GNG_G4_mature [Golgi] -> 2 H+ [cytoplasm] + 2 Phosphate [cytoplasm] + 2 GDP [cytoplasm] + PAS_chr2-1_0256_M8_GNG_G4_mature_COPI_G1 [cytoplasm]. PAS chr2-1 0256 M8 GNG G4 mature GLER COPI formation Arf1p Gea2p Rer1p Erd2p Cop1p Sec26p Sec27p Sec21p Ret2p Sec28p Ret3p, no gene assigned.
- PAS_chr2-1_0256_M8_GNG_G4_mature_COPI_G1 [cytoplasm] -> PAS_chr2-1_0256_mature [endoplasmic reticulum]. PAS chr2-1 0256 M8 GNG G4 mature GLER COPI uncoating and fission Rer1p Ret2p Cop1p Sec27p Sec21p Bet1p, no gene assigned.
- PAS_chr2-1_0256_mature [endoplasmic reticulum] -> PAS_chr2-1_0256_folding [endoplasmic reticulum membrane]. PAS_chr2-1_0256_M8_GNG_G4_mature_GLER3_final demand, no gene assigned.
- PAS_chr2-1_0256_folding [endoplasmic reticulum membrane] -> OPMT1_no_1_fwd_complex [cytoplasm]. OPMT1_no_1_fwd_complex_formation, no gene assigned.
- PAS_chr2-1_0256_folding [endoplasmic reticulum membrane] -> OPMT2_no_1_fwd_complex [cytoplasm]. OPMT2_no_1_fwd_complex_formation, no gene assigned.
- PAS_chr2-1_0256_folding [endoplasmic reticulum membrane] -> dolpmmer_no_3_fwd_complex [cytoplasm]. dolpmmer_no_3_fwd_complex_formation, no gene assigned.
- PAS_chr2-1_0256_folding [endoplasmic reticulum membrane] -> OGLYCOS_no_1_fwd_complex [cytoplasm]. OGLYCOS_no_1_fwd_complex_formation, no gene assigned.
- PAS_chr2-1_0256_folding [endoplasmic reticulum membrane] -> OGLYCOS_no_1_rvs_complex [cytoplasm]. OGLYCOS_no_1_rvs_complex_formation, no gene assigned.
- 11 H2O [cytoplasm] + 11 ATP [cytoplasm] + PAS_chr2-1_0257_translocate_3 [cytoplasm] -> 11 H+ [cytoplasm] + 11 Phosphate [cytoplasm] + 11 ADP [cytoplasm] + PAS_chr2-1_0257 [endoplasmic reticulum]. PAS_chr2-1_0257_Post_translation_PSTA_sec_BIP_NEFS_complex, no gene assigned.
- H2O [cytoplasm] + PAS_chr2-1_0257_translocate_3 [cytoplasm] -> PAS_chr2-1_0257 [endoplasmic reticulum] + PAS_chr2-1_0257_sp [endoplasmic reticulum]. PAS_chr2-1_0257_Signal peptidase, no gene assigned.
- PAS_chr2-1_0257_sp [endoplasmic reticulum] -> PAS_chr2-1_0257_sp [cytoplasm]. PAS_chr2-1_0257_export sp to cytosol, no gene assigned.
- 8 Ubiquitin_for_Transfer [cytoplasm] + PAS_chr2-1_0257_GPI_G6_OG_M1_M9_misf_G5 [endoplasmic reticulum] -> 8 Ubiquitin [cytoplasm] + PAS_chr2-1_0257_GPI_G6_OG_M1_M9_misf_G6 [cytoplasm]. PAS_chr2-1_0257_GPI_G6_OG_M1_M9_Survaliancecplx formation of misfoled protein_Yos9p_Hrd1p_Hrd3p, no gene assigned.
- PAS_chr2-1_0257_GPI_G6_OG_M1_M9_misf_G6 [cytoplasm] -> 2 N-Acetyl-D-glucosamine 1-phosphate [cytoplasm] + 8 D-Mannose [endoplasmic reticulum] + PAS_chr2-1_0257_misfolding [cytoplasm]. PAS chr2-1 0257 GPI G6 OG M1 M9 ERAD sec Dsk2p Rad23p Png1p Uba1p complex, no gene assigned.
- PAS_chr2-1_0257_GPI_G6_OG_M1_M8_GPI_G1_COP [endoplasmic reticulum] -> PAS_chr2-1_0257_GPI_G6_OG_M1_M8_GPI_G2_COP [cytoplasm]. PAS_chr2-1_0257_GPI_G6_OG_M1_M8_COPII_GPI_ERGLB_Sec13p_Sec31p_Sec16p_Sed4p_Sec5p_Sec17p COPII formation, no gene assigned.
- H2O [cytoplasm] + GTP [cytoplasm] + PAS_chr2-1_0257_GPI_G6_OG_M1_M8_GPI_G2_COP [cytoplasm] -> H+ [cytoplasm] + Phosphate [cytoplasm] + GDP [cytoplasm] + PAS_chr2-1_0257_GPI_G6_OG_M1_M8 [Golgi]. PAS_chr2-1_0257_GPI_G6_OG_M1_M8_COPII_GPI_ERGLB_Ypt1p_Uso1p_Bet3p_Bet5p_Trs20p_Trs23p_Trs31p_Trs33p_complex COPII fusion, no gene assigned.
- 4 H2O [cytoplasm] + 4 GTP [cytoplasm] + PAS_chr2-1_0257_GPI_G6_OG_M1_M8_GNG_G4_GOG_G1_mature [Golgi] -> 4 H+ [cytoplasm] + 4 Phosphate [cytoplasm] + 4 GDP [cytoplasm] + PAS_chr2-1_0257_folding [vacuolar membrane]. PAS_chr2-1_0257_GPI_G6_OG_M1_M8_GNG_G4_GOG_G1_mature_Direct vacuol transit pathway_Apl6p_Aps3p_Apm3p_Apl5p_Vam3p_Clc1p_Chc1p_Arf1p_Swa2p_Vps1p, no gene assigned.
- PAS_chr2-1_0257_folding [vacuolar membrane] -> ADNt2_no_1_fwd_complex [cytoplasm]. ADNt2_no_1_fwd_complex_formation, no gene assigned.
- PAS_chr2-1_0257_folding [vacuolar membrane] -> CYTDt2_no_1_fwd_complex [cytoplasm]. CYTDt2_no_1_fwd_complex_formation, no gene assigned.
- PAS_chr2-1_0257_folding [vacuolar membrane] -> URIt2_no_1_fwd_complex [cytoplasm]. URIt2_no_1_fwd_complex_formation, no gene assigned.
- 44 H2O [cytoplasm] + 44 ATP [cytoplasm] + PAS_chr2-1_0263_translocate_3 [cytoplasm] -> 44 H+ [cytoplasm] + 44 Phosphate [cytoplasm] + 44 ADP [cytoplasm] + PAS_chr2-1_0263 [endoplasmic reticulum]. PAS_chr2-1_0263_Post_translation_PSTA_sec_BIP_NEFS_complex, no gene assigned.
- H2O [cytoplasm] + PAS_chr2-1_0263_translocate_3 [cytoplasm] -> PAS_chr2-1_0263 [endoplasmic reticulum] + PAS_chr2-1_0263_sp [endoplasmic reticulum]. PAS_chr2-1_0263_Signal peptidase, no gene assigned.
- PAS_chr2-1_0263_sp [endoplasmic reticulum] -> PAS_chr2-1_0263_sp [cytoplasm]. PAS_chr2-1_0263_export sp to cytosol, no gene assigned.
- 8 Ubiquitin_for_Transfer [cytoplasm] + PAS_chr2-1_0263_M9_misf_G5 [endoplasmic reticulum] -> 8 Ubiquitin [cytoplasm] + PAS_chr2-1_0263_M9_misf_G6 [cytoplasm]. PAS chr2-1 0263 M9 ERADM sec Sbh1p Sss1p Ssh1p Cdc48p Ubx2p Ufd1p Npl4p complex, no gene assigned.
- PAS_chr2-1_0263_M9_misf_G6 [cytoplasm] -> 6 N-Acetyl-D-glucosamine 1-phosphate [cytoplasm] + 21 D-Mannose [endoplasmic reticulum] + PAS_chr2-1_0263_misfolding [cytoplasm]. PAS chr2-1 0263 M9 ERAD sec Dsk2p Rad23p Png1p Uba1p complex, no gene assigned.
- PAS_chr2-1_0263_M8_COP_coated [endoplasmic reticulum] -> PAS_chr2-1_0263_M8_COP_coated [cytoplasm]. PAS_chr2-1_0263_M8_COPII_common_ERGLA_Sec12p_Sar1p_Sec23p_Sec24p_Erv29p COPII formation, no gene assigned.
- H2O [cytoplasm] + GTP [cytoplasm] + PAS_chr2-1_0263_M8_COP_coated [cytoplasm] -> H+ [cytoplasm] + Phosphate [cytoplasm] + GDP [cytoplasm] + PAS_chr2-1_0263_M8 [Golgi]. PAS_chr2-1_0263_M8_COPII_common_ERGLA_Ypt1p_Uso1p_bug1p_Bet3p_Bet5p_Trs20p_Trs23p_Trs31p_Trs33p COPII fusion, no gene assigned.
- 2 H2O [cytoplasm] + 2 GTP [cytoplasm] + PAS_chr2-1_0263_M8_GNG_G4_mature [Golgi] -> 2 H+ [cytoplasm] + 2 Phosphate [cytoplasm] + 2 GDP [cytoplasm] + PAS_chr2-1_0263_M8_GNG_G4_mature_COPI_G1 [cytoplasm]. PAS chr2-1 0263 M8 GNG G4 mature GLER COPI formation Arf1p Gea2p Rer1p Erd2p Cop1p Sec26p Sec27p Sec21p Ret2p Sec28p Ret3p, no gene assigned.
- PAS_chr2-1_0263_M8_GNG_G4_mature_COPI_G1 [cytoplasm] -> PAS_chr2-1_0263_mature [endoplasmic reticulum]. PAS chr2-1 0263 M8 GNG G4 mature GLER COPI uncoating and fission Rer1p Ret2p Cop1p Sec27p Sec21p Bet1p, no gene assigned.
- PAS_chr2-1_0263_mature [endoplasmic reticulum] -> PAS_chr2-1_0263_folding [endoplasmic reticulum membrane]. PAS_chr2-1_0263_M8_GNG_G4_mature_GLER3_final demand, no gene assigned.
- PAS_chr3_0602_folding [endoplasmic reticulum membrane] + PAS_chr2-1_0263_folding [endoplasmic reticulum membrane] -> 13GS_no_3_fwd_complex [cytoplasm]. 13GS_no_3_fwd_complex_formation, no gene assigned.
- 14 H2O [cytoplasm] + 14 ATP [cytoplasm] + PAS_chr2-1_0279_translocate_3 [cytoplasm] -> 14 H+ [cytoplasm] + 14 Phosphate [cytoplasm] + 14 ADP [cytoplasm] + PAS_chr2-1_0279 [endoplasmic reticulum]. PAS_chr2-1_0279_Post_translation_PSTA_sec_BIP_NEFS_complex, no gene assigned.
- H2O [cytoplasm] + PAS_chr2-1_0279_translocate_3 [cytoplasm] -> PAS_chr2-1_0279 [endoplasmic reticulum] + PAS_chr2-1_0279_sp [endoplasmic reticulum]. PAS_chr2-1_0279_Signal peptidase, no gene assigned.
- PAS_chr2-1_0279_sp [endoplasmic reticulum] -> PAS_chr2-1_0279_sp [cytoplasm]. PAS_chr2-1_0279_export sp to cytosol, no gene assigned.
- 8 Ubiquitin_for_Transfer [cytoplasm] + PAS_chr2-1_0279_misf_G5 [endoplasmic reticulum] -> 8 Ubiquitin [cytoplasm] + PAS_chr2-1_0279_misf_G6 [cytoplasm]. PAS_chr2-1_0279_ERADM_sec_Sbh1p_Sss1p_Ssh1p_Cdc48p_Ubx2p_Ufd1p_Npl4p_complex, no gene assigned.
- PAS_chr2-1_0279_COP_coated [endoplasmic reticulum] -> PAS_chr2-1_0279_COP_coated [cytoplasm]. PAS_chr2-1_0279_COPII_common_ERGLA_Sec12p_Sar1p_Sec23p_Sec24p_Erv29p COPII formation, no gene assigned.
- H2O [cytoplasm] + GTP [cytoplasm] + PAS_chr2-1_0279_COP_coated [cytoplasm] -> H+ [cytoplasm] + Phosphate [cytoplasm] + GDP [cytoplasm] + PAS_chr2-1_0279 [Golgi]. PAS_chr2-1_0279_COPII_common_ERGLA_Ypt1p_Uso1p_bug1p_Bet3p_Bet5p_Trs20p_Trs23p_Trs31p_Trs33p COPII fusion, no gene assigned.
- 2 H2O [cytoplasm] + 2 GTP [cytoplasm] + PAS_chr2-1_0279_mature [Golgi] -> 2 H+ [cytoplasm] + 2 Phosphate [cytoplasm] + 2 GDP [cytoplasm] + PAS_chr2-1_0279_mature_COPI_G1 [cytoplasm]. PAS chr2-1 0279 mature GLER COPI formation Arf1p Gea2p Rer1p Erd2p Cop1p Sec26p Sec27p Sec21p Ret2p Sec28p Ret3p, no gene assigned.
- PAS_chr2-1_0279_mature_COPI_G1 [cytoplasm] -> PAS_chr2-1_0279_mature [endoplasmic reticulum]. PAS chr2-1 0279 mature GLER COPI uncoating and fission Rer1p Ret2p Cop1p Sec27p Sec21p Bet1p, no gene assigned.
- PAS_chr2-1_0279_mature [endoplasmic reticulum] -> PAS_chr2-1_0279_folding [endoplasmic reticulum membrane]. PAS_chr2-1_0279_mature_GLER3_final demand, no gene assigned.
- PAS_chr2-1_0279_folding [endoplasmic reticulum membrane] -> DAGL_PP_no_1_fwd_complex [cytoplasm]. DAGL_PP_no_1_fwd_complex_formation, no gene assigned.
- PAS_chr2-1_0279_folding [endoplasmic reticulum membrane] -> MAGL_PP_no_1_fwd_complex [cytoplasm]. MAGL_PP_no_1_fwd_complex_formation, no gene assigned.
- PAS_chr2-1_0279_folding [endoplasmic reticulum membrane] -> AGL_PP_no_1_fwd_complex [cytoplasm]. AGL_PP_no_1_fwd_complex_formation, no gene assigned.
- PAS_chr2-1_0279_folding [endoplasmic reticulum membrane] -> PAL_PP_no_1_fwd_complex [cytoplasm]. PAL_PP_no_1_fwd_complex_formation, no gene assigned.
- PAS_chr2-1_0279_folding [endoplasmic reticulum membrane] -> TAGL_PP_no_5_fwd_complex [cytoplasm]. TAGL_PP_no_5_fwd_complex_formation, no gene assigned.
- 37 H2O [cytoplasm] + 37 ATP [cytoplasm] + PAS_chr2-1_0280_translocate_3 [cytoplasm] -> 37 H+ [cytoplasm] + 37 Phosphate [cytoplasm] + 37 ADP [cytoplasm] + PAS_chr2-1_0280 [endoplasmic reticulum]. PAS_chr2-1_0280_Post_translation_PSTA_sec_BIP_NEFS_complex, no gene assigned.
- H2O [cytoplasm] + PAS_chr2-1_0280_translocate_3 [cytoplasm] -> PAS_chr2-1_0280 [endoplasmic reticulum] + PAS_chr2-1_0280_sp [endoplasmic reticulum]. PAS_chr2-1_0280_Signal peptidase, no gene assigned.
- PAS_chr2-1_0280_sp [endoplasmic reticulum] -> PAS_chr2-1_0280_sp [cytoplasm]. PAS_chr2-1_0280_export sp to cytosol, no gene assigned.
- 8 Ubiquitin_for_Transfer [cytoplasm] + PAS_chr2-1_0280_OG_M1_M9_misf_G5 [endoplasmic reticulum] -> 8 Ubiquitin [cytoplasm] + PAS_chr2-1_0280_OG_M1_M9_misf_G6 [cytoplasm]. PAS_chr2-1_0280_OG_M1_M9_Survaliancecplx formation of misfoled protein_Yos9p_Hrd1p_Hrd3p, no gene assigned.
- PAS_chr2-1_0280_OG_M1_M9_misf_G6 [cytoplasm] -> 4 N-Acetyl-D-glucosamine 1-phosphate [cytoplasm] + 15 D-Mannose [endoplasmic reticulum] + PAS_chr2-1_0280_misfolding [cytoplasm]. PAS chr2-1 0280 OG M1 M9 ERAD sec Dsk2p Rad23p Png1p Uba1p complex, no gene assigned.
- PAS_chr2-1_0280_OG_M1_M8_COP_coated [endoplasmic reticulum] -> PAS_chr2-1_0280_OG_M1_M8_COP_coated [cytoplasm]. PAS_chr2-1_0280_OG_M1_M8_COPII_common_ERGLA_Sec12p_Sar1p_Sec23p_Sec24p_Erv29p COPII formation, no gene assigned.
- H2O [cytoplasm] + GTP [cytoplasm] + PAS_chr2-1_0280_OG_M1_M8_COP_coated [cytoplasm] -> H+ [cytoplasm] + Phosphate [cytoplasm] + GDP [cytoplasm] + PAS_chr2-1_0280_OG_M1_M8 [Golgi]. PAS_chr2-1_0280_OG_M1_M8_COPII_common_ERGLA_Ypt1p_Uso1p_bug1p_Bet3p_Bet5p_Trs20p_Trs23p_Trs31p_Trs33p COPII fusion, no gene assigned.
- H2O [cytoplasm] + GTP [cytoplasm] + PAS_chr2-1_0280_OG_M1_M8_GNG_G4_GOG_G1_mature [Golgi] -> H+ [cytoplasm] + Phosphate [cytoplasm] + GDP [cytoplasm] + PAS_chr2-1_0280_folding [cell envelope]. PAS chr2-1 0280 OG M1 M8 GNG G4 GOG G1 mature LDSV Arf1p Sec3p Sec5p Sec6p Sec8p Sec10p Sec15p Exo70p Exo84p Sec4p Chc1p Clc1p, no gene assigned.
- PAS_chr2-1_0280_folding [cell envelope] -> EPISTt_no_1_fwd_complex [cytoplasm]. EPISTt_no_1_fwd_complex_formation, no gene assigned.
- PAS_chr2-1_0280_folding [cell envelope] -> EPISTt_no_1_rvs_complex [cytoplasm]. EPISTt_no_1_rvs_complex_formation, no gene assigned.
- PAS_chr2-1_0280_folding [cell envelope] -> ERGSTt_no_1_fwd_complex [cytoplasm]. ERGSTt_no_1_fwd_complex_formation, no gene assigned.
- PAS_chr2-1_0280_folding [cell envelope] -> ERGSTt_no_1_rvs_complex [cytoplasm]. ERGSTt_no_1_rvs_complex_formation, no gene assigned.
- PAS_chr2-1_0280_folding [cell envelope] -> ZYMSTt_no_1_fwd_complex [cytoplasm]. ZYMSTt_no_1_fwd_complex_formation, no gene assigned.
- PAS_chr2-1_0280_folding [cell envelope] -> ZYMSTt_no_1_rvs_complex [cytoplasm]. ZYMSTt_no_1_rvs_complex_formation, no gene assigned.
- PAS_chr2-1_0280_folding [cell envelope] -> FECOSTt_no_1_fwd_complex [cytoplasm]. FECOSTt_no_1_fwd_complex_formation, no gene assigned.
- PAS_chr2-1_0280_folding [cell envelope] -> FECOSTt_no_1_rvs_complex [cytoplasm]. FECOSTt_no_1_rvs_complex_formation, no gene assigned.
- PAS_chr2-1_0280_folding [cell envelope] -> LANOSTt_no_1_fwd_complex [cytoplasm]. LANOSTt_no_1_fwd_complex_formation, no gene assigned.
- PAS_chr2-1_0280_folding [cell envelope] -> LANOSTt_no_1_rvs_complex [cytoplasm]. LANOSTt_no_1_rvs_complex_formation, no gene assigned.
- 11 H2O [cytoplasm] + 11 ATP [cytoplasm] + PAS_chr2-1_0303_translocate_3 [cytoplasm] -> 11 H+ [cytoplasm] + 11 Phosphate [cytoplasm] + 11 ADP [cytoplasm] + PAS_chr2-1_0303 [endoplasmic reticulum]. PAS_chr2-1_0303_Post_translation_PSTA_sec_BIP_NEFS_complex, no gene assigned.
- H2O [cytoplasm] + PAS_chr2-1_0303_translocate_3 [cytoplasm] -> PAS_chr2-1_0303 [endoplasmic reticulum] + PAS_chr2-1_0303_sp [endoplasmic reticulum]. PAS_chr2-1_0303_Signal peptidase, no gene assigned.
- PAS_chr2-1_0303_sp [endoplasmic reticulum] -> PAS_chr2-1_0303_sp [cytoplasm]. PAS_chr2-1_0303_export sp to cytosol, no gene assigned.
- 8 Ubiquitin_for_Transfer [cytoplasm] + PAS_chr2-1_0303_misf_G5 [endoplasmic reticulum] -> 8 Ubiquitin [cytoplasm] + PAS_chr2-1_0303_misf_G6 [cytoplasm]. PAS_chr2-1_0303_ERADM_sec_Sbh1p_Sss1p_Ssh1p_Cdc48p_Ubx2p_Ufd1p_Npl4p_complex, no gene assigned.
- PAS_chr2-1_0303_COP_coated [endoplasmic reticulum] -> PAS_chr2-1_0303_COP_coated [cytoplasm]. PAS_chr2-1_0303_COPII_common_ERGLA_Sec12p_Sar1p_Sec23p_Sec24p_Erv29p COPII formation, no gene assigned.
- H2O [cytoplasm] + GTP [cytoplasm] + PAS_chr2-1_0303_COP_coated [cytoplasm] -> H+ [cytoplasm] + Phosphate [cytoplasm] + GDP [cytoplasm] + PAS_chr2-1_0303 [Golgi]. PAS_chr2-1_0303_COPII_common_ERGLA_Ypt1p_Uso1p_bug1p_Bet3p_Bet5p_Trs20p_Trs23p_Trs31p_Trs33p COPII fusion, no gene assigned.
- 2 H2O [cytoplasm] + 2 GTP [cytoplasm] + PAS_chr2-1_0303_mature [Golgi] -> 2 H+ [cytoplasm] + 2 Phosphate [cytoplasm] + 2 GDP [cytoplasm] + PAS_chr2-1_0303_mature_COPI_G1 [cytoplasm]. PAS chr2-1 0303 mature GLER COPI formation Arf1p Gea2p Rer1p Erd2p Cop1p Sec26p Sec27p Sec21p Ret2p Sec28p Ret3p, no gene assigned.
- PAS_chr2-1_0303_mature_COPI_G1 [cytoplasm] -> PAS_chr2-1_0303_mature [endoplasmic reticulum]. PAS chr2-1 0303 mature GLER COPI uncoating and fission Rer1p Ret2p Cop1p Sec27p Sec21p Bet1p, no gene assigned.
- PAS_chr2-1_0303_mature [endoplasmic reticulum] -> PAS_chr2-1_0303_folding [endoplasmic reticulum membrane]. PAS_chr2-1_0303_mature_GLER3_final demand, no gene assigned.
- PAS_chr2-1_0303_folding [endoplasmic reticulum membrane] -> PIACGT_no_1_fwd_complex [cytoplasm]. PIACGT_no_1_fwd_complex_formation, no gene assigned.
- PAS_chr2-1_0303_folding [endoplasmic reticulum membrane] -> PIACGT_no_1_rvs_complex [cytoplasm]. PIACGT_no_1_rvs_complex_formation, no gene assigned.
- 20 H2O [cytoplasm] + 20 ATP [cytoplasm] + PAS_chr2-1_0307_translocate_3 [cytoplasm] -> 20 H+ [cytoplasm] + 20 Phosphate [cytoplasm] + 20 ADP [cytoplasm] + PAS_chr2-1_0307 [endoplasmic reticulum]. PAS_chr2-1_0307_Post_translation_PSTA_sec_BIP_NEFS_complex, no gene assigned.
- H2O [cytoplasm] + PAS_chr2-1_0307_translocate_3 [cytoplasm] -> PAS_chr2-1_0307 [endoplasmic reticulum] + PAS_chr2-1_0307_sp [endoplasmic reticulum]. PAS_chr2-1_0307_Signal peptidase, no gene assigned.
- PAS_chr2-1_0307_sp [endoplasmic reticulum] -> PAS_chr2-1_0307_sp [cytoplasm]. PAS_chr2-1_0307_export sp to cytosol, no gene assigned.
- 8 Ubiquitin_for_Transfer [cytoplasm] + PAS_chr2-1_0307_M9_misf_G5 [endoplasmic reticulum] -> 8 Ubiquitin [cytoplasm] + PAS_chr2-1_0307_M9_misf_G6 [cytoplasm]. PAS_chr2-1_0307_M9_Survaliancecplx formation of misfoled protein_Yos9p_Hrd1p_Hrd3p, no gene assigned.
- PAS_chr2-1_0307_M9_misf_G6 [cytoplasm] -> 10 N-Acetyl-D-glucosamine 1-phosphate [cytoplasm] + 35 D-Mannose [endoplasmic reticulum] + PAS_chr2-1_0307_misfolding [cytoplasm]. PAS chr2-1 0307 M9 ERAD sec Dsk2p Rad23p Png1p Uba1p complex, no gene assigned.
- PAS_chr2-1_0307_M8_COP_coated [endoplasmic reticulum] -> PAS_chr2-1_0307_M8_COP_coated [cytoplasm]. PAS_chr2-1_0307_M8_COPII_common_ERGLA_Sec12p_Sar1p_Sec23p_Sec24p_Erv29p COPII formation, no gene assigned.
- H2O [cytoplasm] + GTP [cytoplasm] + PAS_chr2-1_0307_M8_COP_coated [cytoplasm] -> H+ [cytoplasm] + Phosphate [cytoplasm] + GDP [cytoplasm] + PAS_chr2-1_0307_M8 [Golgi]. PAS_chr2-1_0307_M8_COPII_common_ERGLA_Ypt1p_Uso1p_Bet3p_Bet5p_Trs20p_Trs23p_Trs31p_Trs33p COPII fusion, no gene assigned.
- H2O [cytoplasm] + GTP [cytoplasm] + PAS_chr2-1_0307_M8_GNG_G4_mature [Golgi] -> H+ [cytoplasm] + Phosphate [cytoplasm] + GDP [cytoplasm] + PAS_chr2-1_0307_M8_GNG_G4_mature [cell envelope]. PAS chr2-1 0307 M8 GNG G4 mature HDSVI Arf1p Pep12p Swa2p Chc1p Clc1p Apl4p Apl2p Apm1p Aps1p, no gene assigned.
- H2O [cytoplasm] + GTP [cytoplasm] + PAS_chr2-1_0307_M8_GNG_G4_mature [cell envelope] -> H+ [cytoplasm] + Phosphate [cytoplasm] + GDP [cytoplasm] + PAS_chr2-1_0307_folding [extracellular]. PAS chr2-1 0307 M8 GNG G4 mature HDSVII Vps1p Chc1p Clc1p, no gene assigned.
- PAS_chr2-1_0307_folding [extracellular] -> MAOX_no_1_fwd_complex [cytoplasm]. MAOX_no_1_fwd_complex_formation, no gene assigned.
- PAS_chr2-1_0307_folding [extracellular] -> 13DAMPPO_no_1_fwd_complex [cytoplasm]. 13DAMPPO_no_1_fwd_complex_formation, no gene assigned.
- PAS_chr2-1_0307_folding [extracellular] -> PAOX_no_1_fwd_complex [cytoplasm]. PAOX_no_1_fwd_complex_formation, no gene assigned.
- PAS_chr2-1_0344_peptide [cytoplasm] -> PAS_chr2-1_0344_peptide [mitochondrion]. Importing PAS_chr2-1_0344 into m, no gene assigned.
- PAS_chr2-1_0344_subunit [mitochondrion] -> PAS_chr2-1_0344_subunit [cytoplasm]. export PAS_chr2-1_0344 subunit from m, no gene assigned.
- PAS_chr2-1_0344_subunit [mitochondrion] -> PAS_chr2-1_0344_subunit [cytoplasm]. export PAS_chr2-1_0344 subunit from m, no gene assigned.
- PAS_chr2-1_0351_peptide [cytoplasm] -> PAS_chr2-1_0351_peptide [vacuolar membrane]. Importing PAS_chr2-1_0351 into vm, no gene assigned.
- PAS_chr2-1_0351_subunit [vacuolar membrane] -> PAS_chr2-1_0351_subunit [cytoplasm]. export PAS_chr2-1_0351 subunit from vm, no gene assigned.
- PAS_chr2-1_0351_subunit [vacuolar membrane] -> PAS_chr2-1_0351_subunit [cytoplasm]. export PAS_chr2-1_0351 subunit from vm, no gene assigned.
- PAS_chr2-1_0359_peptide [cytoplasm] -> PAS_chr2-1_0359_peptide [mitochondrion]. Importing PAS_chr2-1_0359 into m, no gene assigned.
- PAS_chr2-1_0359_subunit [mitochondrion] -> PAS_chr2-1_0359_subunit [cytoplasm]. export PAS_chr2-1_0359 subunit from m, no gene assigned.
- PAS_chr2-1_0359_subunit [mitochondrion] -> PAS_chr2-1_0359_subunit [cytoplasm]. export PAS_chr2-1_0359 subunit from m, no gene assigned.
- PAS_chr2-1_0363_peptide [cytoplasm] -> PAS_chr2-1_0363_peptide [mitochondrion]. Importing PAS_chr2-1_0363 into m, no gene assigned.
- PAS_chr2-1_0363_subunit [mitochondrion] -> PAS_chr2-1_0363_subunit [cytoplasm]. export PAS_chr2-1_0363 subunit from m, no gene assigned.
- PAS_chr2-1_0363_subunit [mitochondrion] -> PAS_chr2-1_0363_subunit [cytoplasm]. export PAS_chr2-1_0363 subunit from m, no gene assigned.
- PAS_chr2-1_0383_peptide [cytoplasm] -> PAS_chr2-1_0383_peptide [mitochondrion]. Importing PAS_chr2-1_0383 into m, no gene assigned.
- PAS_chr2-1_0383_subunit [mitochondrion] -> PAS_chr2-1_0383_subunit [cytoplasm]. export PAS_chr2-1_0383 subunit from m, no gene assigned.
- PAS_chr2-1_0383_subunit [mitochondrion] -> PAS_chr2-1_0383_subunit [cytoplasm]. export PAS_chr2-1_0383 subunit from m, no gene assigned.
- PAS_chr2-1_0395_peptide [cytoplasm] -> PAS_chr2-1_0395_peptide [nucleus]. Importing PAS_chr2-1_0395 into n, no gene assigned.
- PAS_chr2-1_0395_subunit [nucleus] -> PAS_chr2-1_0395_subunit [cytoplasm]. export PAS_chr2-1_0395 subunit from n, no gene assigned.
- PAS_chr2-1_0395_subunit [nucleus] -> PAS_chr2-1_0395_subunit [cytoplasm]. export PAS_chr2-1_0395 subunit from n, no gene assigned.
- PAS_chr2-1_0396_peptide [cytoplasm] -> PAS_chr2-1_0396_peptide [mitochondrion]. Importing PAS_chr2-1_0396 into m, no gene assigned.
- PAS_chr2-1_0396_subunit [mitochondrion] -> PAS_chr2-1_0396_subunit [cytoplasm]. export PAS_chr2-1_0396 subunit from m, no gene assigned.
- PAS_chr2-1_0396_subunit [mitochondrion] -> PAS_chr2-1_0396_subunit [cytoplasm]. export PAS_chr2-1_0396 subunit from m, no gene assigned.
- PAS_chr2-1_0400_peptide [cytoplasm] -> PAS_chr2-1_0400_peptide [mitochondrion]. Importing PAS_chr2-1_0400 into m, no gene assigned.
- PAS_chr2-1_0400_subunit [mitochondrion] -> PAS_chr2-1_0400_subunit [cytoplasm]. export PAS_chr2-1_0400 subunit from m, no gene assigned.
- PAS_chr2-1_0400_subunit [mitochondrion] -> PAS_chr2-1_0400_subunit [cytoplasm]. export PAS_chr2-1_0400 subunit from m, no gene assigned.
- 10 H2O [cytoplasm] + 10 ATP [cytoplasm] + PAS_chr2-1_0409_translocate_3 [cytoplasm] -> 10 H+ [cytoplasm] + 10 Phosphate [cytoplasm] + 10 ADP [cytoplasm] + PAS_chr2-1_0409 [endoplasmic reticulum]. PAS_chr2-1_0409_Post_translation_PSTA_sec_BIP_NEFS_complex, no gene assigned.
- H2O [cytoplasm] + PAS_chr2-1_0409_translocate_3 [cytoplasm] -> PAS_chr2-1_0409 [endoplasmic reticulum] + PAS_chr2-1_0409_sp [endoplasmic reticulum]. PAS_chr2-1_0409_Signal peptidase, no gene assigned.
- PAS_chr2-1_0409_sp [endoplasmic reticulum] -> PAS_chr2-1_0409_sp [cytoplasm]. PAS_chr2-1_0409_export sp to cytosol, no gene assigned.
- 8 Ubiquitin_for_Transfer [cytoplasm] + PAS_chr2-1_0409_misf_G5 [endoplasmic reticulum] -> 8 Ubiquitin [cytoplasm] + PAS_chr2-1_0409_misf_G6 [cytoplasm]. PAS_chr2-1_0409_ERADM_sec_Sbh1p_Sss1p_Ssh1p_Cdc48p_Ubx2p_Ufd1p_Npl4p_complex, no gene assigned.
- PAS_chr2-1_0409_COP_coated [endoplasmic reticulum] -> PAS_chr2-1_0409_COP_coated [cytoplasm]. PAS_chr2-1_0409_COPII_common_ERGLA_Sec12p_Sar1p_Sec23p_Sec24p_Erv29p COPII formation, no gene assigned.
- H2O [cytoplasm] + GTP [cytoplasm] + PAS_chr2-1_0409_COP_coated [cytoplasm] -> H+ [cytoplasm] + Phosphate [cytoplasm] + GDP [cytoplasm] + PAS_chr2-1_0409 [Golgi]. PAS_chr2-1_0409_COPII_common_ERGLA_Ypt1p_Uso1p_bug1p_Bet3p_Bet5p_Trs20p_Trs23p_Trs31p_Trs33p COPII fusion, no gene assigned.
- 2 H2O [cytoplasm] + 2 GTP [cytoplasm] + PAS_chr2-1_0409_mature [Golgi] -> 2 H+ [cytoplasm] + 2 Phosphate [cytoplasm] + 2 GDP [cytoplasm] + PAS_chr2-1_0409_mature_COPI_G1 [cytoplasm]. PAS chr2-1 0409 mature GLER COPI formation Arf1p Gea2p Rer1p Erd2p Cop1p Sec26p Sec27p Sec21p Ret2p Sec28p Ret3p, no gene assigned.
- PAS_chr2-1_0409_mature_COPI_G1 [cytoplasm] -> PAS_chr2-1_0409_mature [endoplasmic reticulum]. PAS chr2-1 0409 mature GLER COPI uncoating and fission Rer1p Ret2p Cop1p Sec27p Sec21p Bet1p, no gene assigned.
- PAS_chr2-1_0409_mature [endoplasmic reticulum] -> PAS_chr2-1_0409_folding [endoplasmic reticulum membrane]. PAS_chr2-1_0409_mature_GLER3_final demand, no gene assigned.
- PAS_chr2-1_0409_folding [endoplasmic reticulum membrane] -> EPISTESTH_Ppe_no_1_fwd_complex [cytoplasm]. EPISTESTH_Ppe_no_1_fwd_complex_formation, no gene assigned.
- PAS_chr2-1_0409_folding [endoplasmic reticulum membrane] -> ERGSTESTH_Ppe_no_1_fwd_complex [cytoplasm]. ERGSTESTH_Ppe_no_1_fwd_complex_formation, no gene assigned.
- PAS_chr2-1_0409_folding [endoplasmic reticulum membrane] -> FECOSTESTH_Ppe_no_1_fwd_complex [cytoplasm]. FECOSTESTH_Ppe_no_1_fwd_complex_formation, no gene assigned.
- PAS_chr2-1_0409_folding [endoplasmic reticulum membrane] -> LANOSTESTH_Ppe_no_1_fwd_complex [cytoplasm]. LANOSTESTH_Ppe_no_1_fwd_complex_formation, no gene assigned.
- PAS_chr2-1_0409_folding [endoplasmic reticulum membrane] -> ZYMSTESTH_Ppe_no_1_fwd_complex [cytoplasm]. ZYMSTESTH_Ppe_no_1_fwd_complex_formation, no gene assigned.
- PAS_chr2-1_0409_folding [endoplasmic reticulum membrane] -> ZYMSTESTH_PP_no_2_fwd_complex [cytoplasm]. ZYMSTESTH_PP_no_2_fwd_complex_formation, no gene assigned.
- PAS_chr2-1_0409_folding [endoplasmic reticulum membrane] -> EPISTESTH_PP_no_2_fwd_complex [cytoplasm]. EPISTESTH_PP_no_2_fwd_complex_formation, no gene assigned.
- PAS_chr2-1_0409_folding [endoplasmic reticulum membrane] -> ERGSTESTH_PP_no_2_fwd_complex [cytoplasm]. ERGSTESTH_PP_no_2_fwd_complex_formation, no gene assigned.
- PAS_chr2-1_0409_folding [endoplasmic reticulum membrane] -> FECOSTESTH_PP_no_2_fwd_complex [cytoplasm]. FECOSTESTH_PP_no_2_fwd_complex_formation, no gene assigned.
- PAS_chr2-1_0409_folding [endoplasmic reticulum membrane] -> LANOSTESTH_PP_no_2_fwd_complex [cytoplasm]. LANOSTESTH_PP_no_2_fwd_complex_formation, no gene assigned.
- 9 H2O [cytoplasm] + 9 ATP [cytoplasm] + PAS_chr2-1_0419_translocate_3 [cytoplasm] -> 9 H+ [cytoplasm] + 9 Phosphate [cytoplasm] + 9 ADP [cytoplasm] + PAS_chr2-1_0419 [endoplasmic reticulum]. PAS_chr2-1_0419_Post_translation_PSTA_sec_BIP_NEFS_complex, no gene assigned.
- H2O [cytoplasm] + PAS_chr2-1_0419_translocate_3 [cytoplasm] -> PAS_chr2-1_0419 [endoplasmic reticulum] + PAS_chr2-1_0419_sp [endoplasmic reticulum]. PAS_chr2-1_0419_Signal peptidase, no gene assigned.
- PAS_chr2-1_0419_sp [endoplasmic reticulum] -> PAS_chr2-1_0419_sp [cytoplasm]. PAS_chr2-1_0419_export sp to cytosol, no gene assigned.
- 8 Ubiquitin_for_Transfer [cytoplasm] + PAS_chr2-1_0419_OG_M1_M9_misf_G5 [endoplasmic reticulum] -> 8 Ubiquitin [cytoplasm] + PAS_chr2-1_0419_OG_M1_M9_misf_G6 [cytoplasm]. PAS_chr2-1_0419_OG_M1_M9_Survaliancecplx formation of misfoled protein_Yos9p_Hrd1p_Hrd3p, no gene assigned.
- PAS_chr2-1_0419_OG_M1_M9_misf_G6 [cytoplasm] -> 4 N-Acetyl-D-glucosamine 1-phosphate [cytoplasm] + 15 D-Mannose [endoplasmic reticulum] + PAS_chr2-1_0419_misfolding [cytoplasm]. PAS chr2-1 0419 OG M1 M9 ERAD sec Dsk2p Rad23p Png1p Uba1p complex, no gene assigned.
- PAS_chr2-1_0419_OG_M1_M8_COP_coated [endoplasmic reticulum] -> PAS_chr2-1_0419_OG_M1_M8_COP_coated [cytoplasm]. PAS_chr2-1_0419_OG_M1_M8_COPII_common_ERGLA_Sec12p_Sar1p_Sec23p_Sec24p_Erv29p COPII formation, no gene assigned.
- H2O [cytoplasm] + GTP [cytoplasm] + PAS_chr2-1_0419_OG_M1_M8_COP_coated [cytoplasm] -> H+ [cytoplasm] + Phosphate [cytoplasm] + GDP [cytoplasm] + PAS_chr2-1_0419_OG_M1_M8 [Golgi]. PAS_chr2-1_0419_OG_M1_M8_COPII_common_ERGLA_Ypt1p_Uso1p_bug1p_Bet3p_Bet5p_Trs20p_Trs23p_Trs31p_Trs33p COPII fusion, no gene assigned.
- PAS_chr2-1_0419_OG_M1_M8_GNG_G4_GOG_G1_mature [Golgi] -> PAS_chr2-1_0419_folding [mitochondrion]. PAS chr2-1 0419 OG M1 M8 GNG G4 GOG G1 mature transportFromGolgiToOthercompartment, no gene assigned.
- PAS_chr2-1_0419_folding [mitochondrion] -> NADtm_no_1_fwd_complex [cytoplasm]. NADtm_no_1_fwd_complex_formation, no gene assigned.
- PAS_chr2-1_0419_folding [mitochondrion] -> NADtm_no_1_rvs_complex [cytoplasm]. NADtm_no_1_rvs_complex_formation, no gene assigned.
- 11 H2O [cytoplasm] + 11 ATP [cytoplasm] + PAS_chr2-1_0423_translocate_3 [cytoplasm] -> 11 H+ [cytoplasm] + 11 Phosphate [cytoplasm] + 11 ADP [cytoplasm] + PAS_chr2-1_0423 [endoplasmic reticulum]. PAS_chr2-1_0423_Post_translation_PSTA_sec_BIP_NEFS_complex, no gene assigned.
- H2O [cytoplasm] + PAS_chr2-1_0423_translocate_3 [cytoplasm] -> PAS_chr2-1_0423 [endoplasmic reticulum] + PAS_chr2-1_0423_sp [endoplasmic reticulum]. PAS_chr2-1_0423_Signal peptidase, no gene assigned.
- PAS_chr2-1_0423_sp [endoplasmic reticulum] -> PAS_chr2-1_0423_sp [cytoplasm]. PAS_chr2-1_0423_export sp to cytosol, no gene assigned.
- 8 Ubiquitin_for_Transfer [cytoplasm] + PAS_chr2-1_0423_misf_G5 [endoplasmic reticulum] -> 8 Ubiquitin [cytoplasm] + PAS_chr2-1_0423_misf_G6 [cytoplasm]. PAS_chr2-1_0423_ERADM_sec_Sbh1p_Sss1p_Ssh1p_Cdc48p_Ubx2p_Ufd1p_Npl4p_complex, no gene assigned.
- PAS_chr2-1_0423_COP_coated [endoplasmic reticulum] -> PAS_chr2-1_0423_COP_coated [cytoplasm]. PAS_chr2-1_0423_COPII_common_ERGLA_Sec12p_Sar1p_Sec23p_Sec24p_Erv29p COPII formation, no gene assigned.
- H2O [cytoplasm] + GTP [cytoplasm] + PAS_chr2-1_0423_COP_coated [cytoplasm] -> H+ [cytoplasm] + Phosphate [cytoplasm] + GDP [cytoplasm] + PAS_chr2-1_0423 [Golgi]. PAS_chr2-1_0423_COPII_common_ERGLA_Ypt1p_Uso1p_bug1p_Bet3p_Bet5p_Trs20p_Trs23p_Trs31p_Trs33p COPII fusion, no gene assigned.
- 2 H2O [cytoplasm] + 2 GTP [cytoplasm] + PAS_chr2-1_0423_mature [Golgi] -> 2 H+ [cytoplasm] + 2 Phosphate [cytoplasm] + 2 GDP [cytoplasm] + PAS_chr2-1_0423_mature_COPI_G1 [cytoplasm]. PAS chr2-1 0423 mature GLER COPI formation Arf1p Gea2p Rer1p Erd2p Cop1p Sec26p Sec27p Sec21p Ret2p Sec28p Ret3p, no gene assigned.
- PAS_chr2-1_0423_mature_COPI_G1 [cytoplasm] -> PAS_chr2-1_0423_mature [endoplasmic reticulum]. PAS chr2-1 0423 mature GLER COPI uncoating and fission Rer1p Ret2p Cop1p Sec27p Sec21p Bet1p, no gene assigned.
- PAS_chr2-1_0423_mature [endoplasmic reticulum] -> PAS_chr2-1_0423_folding [endoplasmic reticulum membrane]. PAS_chr2-1_0423_mature_GLER3_final demand, no gene assigned.
- H2O [cytoplasm] + PAS_chr2-1_0454_translocate_3 [cytoplasm] -> PAS_chr2-1_0454 [endoplasmic reticulum] + PAS_chr2-1_0454_sp [endoplasmic reticulum]. PAS_chr2-1_0454 Signal peptidase, no gene assigned.
- PAS_chr2-1_0454_sp [endoplasmic reticulum] -> PAS_chr2-1_0454_sp [cytoplasm]. PAS_chr2-1_0454_export sp to cytosol, no gene assigned.
- 8 Ubiquitin_for_Transfer [cytoplasm] + PAS_chr2-1_0454_misf_G5 [endoplasmic reticulum] -> 8 Ubiquitin [cytoplasm] + PAS_chr2-1_0454_misf_G6 [cytoplasm]. PAS_chr2-1_0454_Survaliancecplx formation of misfoled protein_Yos9p_Hrd1p_Hrd3p, no gene assigned.
- PAS_chr2-1_0454_COP_coated [endoplasmic reticulum] -> PAS_chr2-1_0454_COP_coated [cytoplasm]. PAS_chr2-1_0454_COPII_common_ERGLA_Sec12p_Sar1p_Sec23p_Sec24p_Erv29p COPII formation, no gene assigned.
- H2O [cytoplasm] + GTP [cytoplasm] + PAS_chr2-1_0454_COP_coated [cytoplasm] -> H+ [cytoplasm] + Phosphate [cytoplasm] + GDP [cytoplasm] + PAS_chr2-1_0454 [Golgi]. PAS_chr2-1_0454_COPII_common_ERGLA_Ypt1p_Uso1p_Bet3p_Bet5p_Trs20p_Trs23p_Trs31p_Trs33p COPII fusion, no gene assigned.
- H2O [cytoplasm] + GTP [cytoplasm] + PAS_chr2-1_0454_mature [Golgi] -> H+ [cytoplasm] + Phosphate [cytoplasm] + GDP [cytoplasm] + PAS_chr2-1_0454_mature [cell envelope]. PAS chr2-1 0454 mature HDSVI Arf1p Pep12p Swa2p Chc1p Clc1p Apl4p Apl2p Apm1p Aps1p, no gene assigned.
- H2O [cytoplasm] + GTP [cytoplasm] + PAS_chr2-1_0454_mature [cell envelope] -> H+ [cytoplasm] + Phosphate [cytoplasm] + GDP [cytoplasm] + PAS_chr2-1_0454_folding [extracellular]. PAS chr2-1 0454 mature HDSVII Vps1p Chc1p Clc1p, no gene assigned.
- PAS_chr2-1_0454_folding [extracellular] -> 13BGHe_no_1_fwd_complex [cytoplasm]. 13BGHe_no_1_fwd_complex_formation, no gene assigned.
- PAS_chr2-1_0454_folding [extracellular] -> 13BGH_no_2_fwd_complex [cytoplasm]. 13BGH_no_2_fwd_complex_formation, no gene assigned.
- PAS_chr2-1_0456_peptide [cytoplasm] -> PAS_chr2-1_0456_peptide [mitochondrion]. Importing PAS_chr2-1_0456 into m, no gene assigned.
- PAS_chr2-1_0456_subunit [mitochondrion] -> PAS_chr2-1_0456_subunit [cytoplasm]. export PAS_chr2-1_0456 subunit from m, no gene assigned.
- PAS_chr2-1_0456_subunit [mitochondrion] -> PAS_chr2-1_0456_subunit [cytoplasm]. export PAS_chr2-1_0456 subunit from m, no gene assigned.